Inositol phosphate metabolism in Bacteroides dorei DSM 17855
Subsystem of AGORA 1.03 Bacteroides dorei DSM 17855, a genome-scale metabolic model of Bacteroides dorei DSM 17855. It holds 4 reactions and 2 genes.

1. Myo-inositol-1-phosphate isomerase (MI1PI)
   1D-myo-inositol 1-phosphate(2-) <=> D-Glucose 6-phosphate  (cytosol)
   Genes: 483217.6.peg.3882

2. Myo-Inositol 1-Phosphatase (MI1PP), EC 3.1.3.25
   H2O + 1D-myo-inositol 1-phosphate(2-) => myo-inositol + phosphate  (cytosol)
   Genes: 483217.6.peg.2393

3. Myo-Inositol 3-Phosphatase (MI3PP), EC 3.1.3.25
   H2O + 1D-myo-inositol 3-phosphate(2-) => myo-inositol + phosphate  (cytosol)
   Genes: 483217.6.peg.2393

4. Myo-Inositol 4-Phosphatase (MI4PP), EC 3.1.3.25
   H2O + 1D-myo-inositol 4-phosphate(2-) => myo-inositol + phosphate  (cytosol)
   Genes: 483217.6.peg.2393

Genes: 483217.6.peg.3882, 483217.6.peg.2393